Riboflavin metabolism in Homo sapiens
Subsystem of genericHuman (SysBioChalmers/LiverCellMetabolismSimulation), a genome-scale metabolic model of Homo sapiens. It holds 6 reactions and 14 genes.

1. HMR_6509, EC 3.6.1.9, 3.6.1.18
   FAD + H2O => AMP + FMN  (cytosol)
   Genes: ENPP3 or ENPP1

2. HMR_6507, EC 3.1.3.2
   FMN + H2O => Pi + riboflavin  (cytosol)
   Genes: ACP3 or ACP5 or ACP4 or ACP1 or PXYLP1 or ACP6 or ACP7 or LOC101060704

3. HMR_6506, EC 2.7.1.26
   ATP + riboflavin => ADP + FMN  (cytosol)
   Genes: RFK

4. HMR_6508, EC 2.7.7.2
   ATP + FMN => FAD + PPi  (cytosol)
   Genes: FLAD1 or LENEP

5. HMR_6510, EC 1.5.1.38
   FAD + H+ + NADH => FADH2 + NAD+  (cytosol)

6. HMR_6511, EC 1.5.1.30
   FAD + H+ + NADPH => FADH2 + NADP+  (cytosol)
   Genes: BLVRB

Genes: RFK, ACP3, ACP5, ACP4, ACP1, PXYLP1, ACP6, ACP7, LOC101060704, FLAD1, LENEP, ENPP3, ENPP1, BLVRB